Pathway: Galactose metabolism - Staphylococcus aureus subsp. aureus JH9 (MRSA/VISA)
KEGG pathway saj00052
Organism: Staphylococcus aureus subsp. aureus JH9 (MRSA/VISA) (Prokaryotes > Bacteria > Bacilli > Staphylococcus)
Genes are placed on KEGG's reference pathway by orthology. The organism may not use every step.
Class: Metabolism > Carbohydrate metabolism

## Galactose degradation, Leloir pathway, galactose => alpha-D-glucose-1P (module M00632, partly present)
Step 1: D-Galactose <=> alpha-D-Galactose (R10619, EC 5.1.3.3). Catalysed by aldose 1-epimerase: SaurJH9_2363.
Step 2: alpha-D-Galactose => alpha-D-Galactose 1-phosphate. Reaction R01092. No gene is listed for this step.
Step 3: alpha-D-Galactose 1-phosphate + UDP-glucose <=> UDP-alpha-D-galactose + D-Glucose 1-phosphate. Reaction R00955. No gene is listed for this step.
Step 4: UDP-alpha-D-galactose <=> UDP-glucose. UDP-glucose <=> UDP-alpha-D-galactose (R00291, EC 5.1.3.2). Catalysed by UDP-glucose 4-epimerase: SaurJH9_0114.

## Further reactions
* D-Tagatose 6-phosphate <=> D-Tagatose 1,6-bisphosphate. D-Tagatose 6-phosphate + ATP <=> D-Tagatose 1,6-bisphosphate + ADP (R03236, EC 2.7.1.11, 2.7.1.144). Catalysed by 6-phosphofructokinase 1: SaurJH9_1755; tagatose 6-phosphate kinase: SaurJH9_2224.
* D-Tagatose 1,6-bisphosphate <=> Glycerone phosphate + D-Glyceraldehyde 3-phosphate (R01069, EC 4.1.2.40). Catalysed by tagatose 1,6-diphosphate aldolase: SaurJH9_2223.
* D-Tagatose 6-phosphate <=> D-Tagatose 1,6-bisphosphate. CTP + D-Tagatose 6-phosphate <=> CDP + D-Tagatose 1,6-bisphosphate (R03237, EC 2.7.1.11). Catalysed by 6-phosphofructokinase 1: SaurJH9_1755.
* D-Tagatose 6-phosphate <=> D-Tagatose 1,6-bisphosphate. UTP + D-Tagatose 6-phosphate <=> UDP + D-Tagatose 1,6-bisphosphate (R03238, EC 2.7.1.11). Catalysed by 6-phosphofructokinase 1: SaurJH9_1755.
* D-Tagatose 6-phosphate <=> D-Tagatose 1,6-bisphosphate. ITP + D-Tagatose 6-phosphate <=> IDP + D-Tagatose 1,6-bisphosphate (R03239, EC 2.7.1.11). Catalysed by 6-phosphofructokinase 1: SaurJH9_1755.
* Galactitol => Galactitol 1-phosphate. Galactitol + Protein N(pi)-phospho-L-histidine <=> Galactitol 1-phosphate + Protein histidine (R05570, EC 2.7.1.200). Catalysed by galactitol PTS system EIIA component: SaurJH9_0230; galactitol PTS system EIIB component: SaurJH9_0231; galactitol PTS system EIIC component: SaurJH9_0232.
* alpha-D-Glucose <=> alpha-D-Glucose 6-phosphate. ATP + alpha-D-Glucose <=> ADP + alpha-D-Glucose 6-phosphate (R01786, EC 2.7.1.2). Catalysed by glucokinase: SaurJH9_1605.
* Lactose => Lactose 6'-phosphate. Protein N(pi)-phospho-L-histidine + Lactose <=> Protein histidine + Lactose 6'-phosphate (R04393, EC 2.7.1.207). Catalysed by lactose PTS system EIIA component: SaurJH9_2222; lactose PTS system EIICB component: SaurJH9_2221.
* Lactose 6'-phosphate => D-Galactose 6-phosphate. Lactose 6'-phosphate + H2O <=> beta-D-Glucose + D-Galactose 6-phosphate (R03256, EC 3.2.1.85). Catalysed by 6-phospho-beta-galactosidase: SaurJH9_2220.
* D-Galactose 6-phosphate <=> D-Tagatose 6-phosphate (R03240, EC 5.3.1.26). Catalysed by galactose-6-phosphate isomerase: SaurJH9_2225, SaurJH9_2226.
* Sucrose => D-Glucose + D-Fructose. Sucrose + H2O <=> D-Fructose + D-Glucose (R00801, EC 3.2.1.20, 3.2.1.26). Catalysed by alpha-glucosidase: SaurJH9_1564; beta-fructofuranosidase: SaurJH9_2078.
* Raffinose => Melibiose. Raffinose + H2O <=> Melibiose + D-Fructose (R02410, EC 3.2.1.26). Catalysed by beta-fructofuranosidase: SaurJH9_2078.
* Stachyose => D-Gal alpha 1->6D-Gal alpha 1->6D-Glucose. Stachyose + H2O <=> D-Gal alpha 1->6D-Gal alpha 1->6D-Glucose + D-Fructose (R03635, EC 3.2.1.26). Catalysed by beta-fructofuranosidase: SaurJH9_2078.
* D-Glucose 1-phosphate <=> UDP-glucose. UTP + D-Glucose 1-phosphate <=> Diphosphate + UDP-glucose (R00289, EC 2.7.7.9). Catalysed by UTP--glucose-1-phosphate uridylyltransferase: SaurJH9_2524.
* D-Glucose 1-phosphate <=> alpha-D-Glucose 6-phosphate (R00959, EC 5.4.2.2). Catalysed by phosphoglucomutase: SaurJH9_2517.
